# Cardiolipin Biosynthesis CL(a-13:0/i-18:0/18:2(9Z,11Z)/i-18:0) (SMP0047203, PW048109)

Organism: Homo sapiens
Category: Disease

## Reactions
1. NADH + Dihydroxyacetone phosphate + Hydrogen Ion => NAD + Glycerol 3-phosphate; catalyst: Glycerol-3-phosphate dehydrogenase [NAD(+)], cytoplasmic (GPD1)
2. Anteisotridecanoyl-CoA + Glycerol 3-phosphate => Coenzyme A + LPA(a-13:0/0:0); catalyst: Glycerol-3-phosphate acyltransferase 1, mitochondrial (GPAM)
3. Isooctadecanoyl-CoA + LPA(a-13:0/0:0) => Coenzyme A + PA(a-13:0/i-18:0); catalyst: 1-acyl-sn-glycerol-3-phosphate acyltransferase epsilon (AGPAT5)
4. Cytidine triphosphate + PA(a-13:0/i-18:0) => CDP-DG(a-13:0/i-18:0) + Pyrophosphate; catalyst: Phosphatidate cytidylyltransferase 2 (CDS2); EC 2.7.7.41
5. CDP-DG(a-13:0/i-18:0) + Glycerol 3-phosphate => Cytidine monophosphate + PGP(a-13:0/i-18:0); catalyst: CDP-diacylglycerol--glycerol-3-phosphate 3-phosphatidyltransferase, mitochondrial (PGS1); EC 2.7.8.5
6. Water + PGP(a-13:0/i-18:0) => PG(a-13:0/i-18:0) + Phosphate; catalyst: Phosphatidylglycerophosphatase and protein-tyrosine phosphatase 1 (PTPMT1)
7. PG(a-13:0/i-18:0) + CDP-DG(18:2(9Z,11Z)/i-18:0) => Cytidine monophosphate + CL(a-13:0/i-18:0/18:2(9Z,11Z)/i-18:0); catalyst: Cardiolipin synthase (CRLS1)

## Linked pathways
Glycolysis via Dihydroxyacetone phosphate

## Proteins
Phosphatidate cytidylyltransferase 2 (CDS2, O95674); Cardiolipin synthase (CRLS1, Q9UJA2); CDP-diacylglycerol--glycerol-3-phosphate 3-phosphatidyltransferase, mitochondrial (PGS1, Q32NB8); Glycerol-3-phosphate acyltransferase 1, mitochondrial (GPAM, Q9HCL2); Glycerol-3-phosphate dehydrogenase [NAD(+)], cytoplasmic (GPD1, P21695); Phosphatidylglycerophosphatase and protein-tyrosine phosphatase 1 (PTPMT1, Q8WUK0); 1-acyl-sn-glycerol-3-phosphate acyltransferase epsilon (AGPAT5, Q9NUQ2)

## Metabolites
Anteisotridecanoyl-CoA; CDP-DG(18:2(9Z,11Z)/i-18:0); CDP-DG(a-13:0/i-18:0); CL(a-13:0/i-18:0/18:2(9Z,11Z)/i-18:0); Coenzyme A; Cytidine monophosphate; Cytidine triphosphate; Dihydroxyacetone phosphate; Glycerol 3-phosphate; Hydrogen Ion; Isooctadecanoyl-CoA; LPA(a-13:0/0:0); NAD; NADH; PA(a-13:0/i-18:0); PG(a-13:0/i-18:0); PGP(a-13:0/i-18:0); Phosphate; Pyrophosphate; Water

## Description
Cardiolipin (CL) is an important component of the inner mitochondrial membrane where it constitutes about 20% of the total lipid composition. It is essential for the optimal function of numerous enzymes that are involved in mitochondrial energy metabolism. (Wikipedia) Cardiolipin biosynthesis occurs mainly in the mitochondria, but there also exists an alternative synthesis route for CDP-diacylglycerol that takes place in the endoplasmic reticulum. This second route may supplement this pathway. All membrane-localized enzymes are coloured dark green in the image. First, dihydroxyacetone phosphate (or glycerone phosphate) from glycolysis is used by the cytosolic enzyme glycerol-3-phosphate dehydrogenase [NAD(+)] to synthesize sn-glycerol 3-phosphate. Second, the mitochondrial outer membrane enzyme glycerol-3-phosphate acyltransferase esterifies an acyl-group to the sn-1 position of sn-glycerol 3-phosphate to form 1-acyl-sn-glycerol 3-phosphate (lysophosphatidic acid or LPA). Third, the enzyme 1-acyl-sn-glycerol-3-phosphate acyltransferase converts LPA into phosphatidic acid (PA or 1,2-diacyl-sn-glycerol 3-phosphate) by esterifying an acyl-group to the sn-2 position of the glycerol backbone. PA is then transferred to the inner mitochondrial membrane to continue cardiolipin synthesis. Fourth, magnesium-dependent phosphatidate cytidylyltransferase catalyzes the conversion of PA into CDP-diacylglycerol. Fifth, CDP-diacylglycerol--glycerol-3-phosphate 3-phosphatidyltransferase synthesizes phosphatidylglycerophosphate (PGP). Sixth, phosphatidylglycerophosphatase and protein-tyrosine phosphatase dephosphorylates PGP to form phosphatidylglycerol (PG). Last, cardiolipin synthase catalyzes the synthesis of cardiolipin by transferring a phosphatidyl group from a second CDP-diacylglycerol to PG. It requires a divalent metal cation cofactor. Newly synthesized cardiolipins undergo remodeling, a process carried out by the enzyme tafazzin. A mutated tafazzin gene disrupts this post-synthetic remodeling and causes Barth syndrome (BTHS), an X-linked human disease (PMID: 16973164). BTHS patients seem to lack acyl specificity and consequently, many potential cardiolipin species can exist (PMID: 16226238).

## References
PMID 16678169, PMID 21173190, PMID 22409430, PMID 18238778, PMID 16460752, PMID 24549054, PMID 7772607, PMID 14702039, PMID 17974005